# Cardiolipin Biosynthesis CL(14:0/a-15:0/21:0/25:0) (SMP0662171)

Organism: Rattus norvegicus
Category: Metabolite Pathway / Metabolic
Propagated by homology from SMP0221655

## Summary
Cardiolipin (CL) is an important component of the inner mitochondrial membrane where it constitutes about 20% of the total lipid composition. It is essential for the optimal function of numerous enzymes that are involved in mitochondrial energy metabolism (Wikipedia). Cardiolipin biosynthesis occurs mainly in the mitochondria, but there also exists an alternative synthesis route for CDP-diacylglycerol that takes place in the endoplasmic reticulum. This second route may supplement this pathway. All membrane-localized enzymes are coloured dark green in the image. First, dihydroxyacetone phosphate (or glycerone phosphate) from glycolysis is used by the cytosolic enzyme glycerol-3-phosphate dehydrogenase [NAD(+)] to synthesize sn-glycerol 3-phosphate. Second, the mitochondrial outer membrane enzyme glycerol-3-phosphate acyltransferase esterifies an acyl-group to the sn-1 position of sn-glycerol 3-phosphate to form 1-acyl-sn-glycerol 3-phosphate (lysophosphatidic acid or LPA). Third, the enzyme 1-acyl-sn-glycerol-3-phosphate acyltransferase converts LPA into phosphatidic acid (PA or 1,2-diacyl-sn-glycerol 3-phosphate) by esterifying an acyl-group to the sn-2 position of the glycerol backbone. PA is then transferred to the inner mitochondrial membrane to continue cardiolipin synthesis. Fourth, magnesium-dependent phosphatidate cytidylyltransferase catalyzes the conversion of PA into CDP-diacylglycerol. Fifth, CDP-diacylglycerol--glycerol-3-phosphate 3-phosphatidyltransferase synthesizes phosphatidylglycerophosphate (PGP). Sixth, phosphatidylglycerophosphatase and protein-tyrosine phosphatase dephosphorylates PGP to form phosphatidylglycerol (PG). Last, cardiolipin synthase catalyzes the synthesis of cardiolipin by transferring a phosphatidyl group from a second CDP-diacylglycerol to PG. It requires a divalent metal cation cofactor.

## References
PMID 15057822, PMID 22673903, PMID 15489334, PMID 15632090